Pathway: Metabolic pathways - Bartonella australis (part 2 of 4)
KEGG pathway baus01100
Organism: Bartonella australis (Prokaryotes > Bacteria > Alphaproteobacteria > Bartonella)
The steps and any description are KEGG's general ones. This genome's genes are matched to them by orthology.

## Pyrimidine ribonucleotide biosynthesis, UMP => UDP/UTP,CDP/CTP (module M00052, complete in this genome)
(3) UTP <=> CTP. ATP + UTP + Ammonia <=> ADP + Orthophosphate + CTP (R00571, EC 6.3.4.2). Catalysed by CTP synthase: pyrG (BAnh1_04940). Alternatively: ATP + UTP + L-Glutamine + H2O <=> ADP + Orthophosphate + CTP + L-Glutamate (R00573, EC 6.3.4.2). Catalysed by CTP synthase: pyrG.
(4) CTP <=> CDP. ATP + CDP <=> ADP + CTP (R00570, EC 2.7.4.6). Catalysed by nucleoside-diphosphate kinase: ndk.

## Pentose phosphate pathway, non-oxidative phase, fructose-6P => ribose-5P (module M00007, complete in this genome)
(1) D-Fructose 6-phosphate + D-Glyceraldehyde 3-phosphate <=> D-Erythrose 4-phosphate + D-Xylulose 5-phosphate (R01067, EC 2.2.1.1). Catalysed by transketolase: tktB (BAnh1_11560).
(2) D-Erythrose 4-phosphate + D-Fructose 6-phosphate <=> Sedoheptulose 7-phosphate + D-Glyceraldehyde 3-phosphate. Sedoheptulose 7-phosphate + D-Glyceraldehyde 3-phosphate <=> D-Erythrose 4-phosphate + D-Fructose 6-phosphate (R08575, EC 2.2.1.2). Catalysed by transaldolase: talC (BAnh1_11810).
(3) Sedoheptulose 7-phosphate + D-Glyceraldehyde 3-phosphate <=> D-Ribose 5-phosphate + D-Xylulose 5-phosphate (R01641, EC 2.2.1.1). Catalysed by transketolase: tktB.
(4) D-Xylulose 5-phosphate <=> D-Ribulose 5-phosphate. D-Ribulose 5-phosphate <=> D-Xylulose 5-phosphate (R01529, EC 5.1.3.1). Catalysed by ribulose-phosphate 3-epimerase: rpe (BAnh1_07100).
(5) D-Ribulose 5-phosphate <=> D-Ribose 5-phosphate. D-Ribose 5-phosphate <=> D-Ribulose 5-phosphate (R01056, EC 5.3.1.6). Catalysed by ribose 5-phosphate isomerase A: rpiA (BAnh1_05610).

## Coenzyme A biosynthesis, pantothenate => CoA (module M00120, complete in this genome)
(1) Pantothenate <=> D-4'-Phosphopantothenate. ATP + Pantothenate <=> ADP + D-4'-Phosphopantothenate (R03018, EC 2.7.1.33). Catalysed by type I pantothenate kinase: coaA (BAnh1_01340).
(2) D-4'-Phosphopantothenate <=> (R)-4'-Phosphopantothenoyl-L-cysteine. CTP + D-4'-Phosphopantothenate + L-Cysteine <=> CMP + Diphosphate + (R)-4'-Phosphopantothenoyl-L-cysteine (R04231, EC 6.3.2.5). Catalysed by phosphopantothenoylcysteine decarboxylase / phosphopantothenate---cysteine ligase: dfp (BAnh1_00330).
(3) (R)-4'-Phosphopantothenoyl-L-cysteine <=> Pantetheine 4'-phosphate. (R)-4'-Phosphopantothenoyl-L-cysteine <=> Pantetheine 4'-phosphate + CO2 (R03269, EC 4.1.1.36). Catalysed by phosphopantothenoylcysteine decarboxylase / phosphopantothenate---cysteine ligase: dfp.
(4) Pantetheine 4'-phosphate <=> Dephospho-CoA. ATP + Pantetheine 4'-phosphate <=> Diphosphate + Dephospho-CoA (R03035, EC 2.7.7.3). Catalysed by pantetheine-phosphate adenylyltransferase: coaD (BAnh1_07460).
(5) Dephospho-CoA <=> CoA. ATP + Dephospho-CoA <=> ADP + CoA (R00130, EC 2.7.1.24). Catalysed by dephospho-CoA kinase: coaE (BAnh1_00040).

## Adenine ribonucleotide biosynthesis, IMP => ADP,ATP (module M00049, complete in this genome)
(1) IMP <=> N6-(1,2-Dicarboxyethyl)-AMP. GTP + IMP + L-Aspartate <=> GDP + Orthophosphate + N6-(1,2-Dicarboxyethyl)-AMP (R01135, EC 6.3.4.4). Catalysed by adenylosuccinate synthase: purA (BAnh1_02070).
(2) N6-(1,2-Dicarboxyethyl)-AMP <=> AMP. N6-(1,2-Dicarboxyethyl)-AMP <=> Fumarate + AMP (R01083, EC 4.3.2.2). Catalysed by adenylosuccinate lyase: purB.
(3) AMP <=> ADP. ATP + AMP <=> 2 ADP (R00127, EC 2.7.4.3). Catalysed by adenylate kinase: adk (BAnh1_07620).
(4) ADP <=> ATP. ATP + NDP <=> ADP + Nucleoside triphosphate (R00331, EC 2.7.4.6). Catalysed by nucleoside-diphosphate kinase: ndk.

## Glycine cleavage system (module M00621, complete in this genome)
(1) Glycine + Lipoylprotein <=> [Protein]-S8-aminomethyldihydrolipoyllysine + CO2 (R03425, EC 1.4.4.2). Catalysed by glycine cleavage system P protein (glycine dehydrogenase): gcvP (BAnh1_10080).
(2) [Protein]-S8-aminomethyldihydrolipoyllysine + Tetrahydrofolate <=> Dihydrolipoylprotein + 5,10-Methylenetetrahydrofolate + Ammonia (R04125, EC 2.1.2.10). Catalysed by glycine cleavage system T protein (aminomethyltransferase): gcvT (BAnh1_10100).
(3) Dihydrolipoylprotein <=> Lipoylprotein. Dihydrolipoylprotein + NAD+ <=> Lipoylprotein + NADH + H+ (R03815, EC 1.8.1.4). Catalysed by dihydrolipoyl dehydrogenase: pdhD1, pdhD2.
(4) From the substrate of step 2: Glycine + Tetrahydrofolate <=> Ammonia + 5,10-Methylenetetrahydrofolate. Glycine + Tetrahydrofolate + NAD+ <=> 5,10-Methylenetetrahydrofolate + Ammonia + CO2 + NADH + H+ (R01221, EC 1.4.1.27). Catalysed by glycine cleavage system P protein (glycine dehydrogenase): gcvP; dihydrolipoyl dehydrogenase: pdhD1, pdhD2; glycine cleavage system T protein (aminomethyltransferase): gcvT; glycine cleavage system H protein: gcvH (BAnh1_10090).

## Fatty acid biosynthesis, initiation (module M00082, complete in this genome)
(1) Acetyl-CoA <=> Malonyl-CoA. ATP + Acetyl-CoA + HCO3- <=> ADP + Orthophosphate + Malonyl-CoA (R00742, EC 6.4.1.2). Catalysed by acetyl-CoA carboxylase, biotin carboxylase subunit: accC (BAnh1_06060); acetyl-CoA carboxylase carboxyl transferase subunit alpha: accA (BAnh1_12600); acetyl-CoA carboxylase carboxyl transferase subunit beta: accD (BAnh1_00310); acetyl-CoA carboxylase biotin carboxyl carrier protein: accB (BAnh1_06070).
(2) Malonyl-CoA <=> Malonyl-[acyl-carrier protein]. Malonyl-CoA + Acyl-carrier protein <=> CoA + Malonyl-[acyl-carrier protein] (R01626, EC 2.3.1.39). Catalysed by [acyl-carrier-protein] S-malonyltransferase: fabD (BAnh1_04600).
(3) From the substrate of step 1: Acetyl-CoA <=> Acetyl-[acyl-carrier protein]. Reaction R01624. No gene is listed for this step.
(4) Acetyl-[acyl-carrier protein] + Malonyl-[acyl-carrier protein] <=> Acetoacetyl-[acp]. Reaction R04355 (fabB, fabF1, fabF3, fabF2), as in step 1 of module M00083.
Alternative to steps 3-4: Acetyl-CoA + Malonyl-[acyl-carrier protein] <=> Acetoacetyl-[acp]. Acetyl-CoA + Malonyl-[acyl-carrier protein] <=> Acetoacetyl-[acp] + CoA + CO2 (R10707, EC 2.3.1.180). Catalysed by 3-oxoacyl-[acyl-carrier-protein] synthase III: fabH (BAnh1_05930).

## Lipoic acid biosynthesis, plants and bacteria, octanoyl-ACP => dihydrolipoyl-E2/H (module M00881, complete in this genome)
(1) Octanoyl-[acp] <=> [Lipoyl-carrier protein E2]-N6-octanoyl-L-lysine. Octanoyl-[acp] + Lipoyl-carrier protein E2 <=> [Lipoyl-carrier protein E2]-N6-octanoyl-L-lysine + Acyl-carrier protein (R12427, EC 2.3.1.181). Catalysed by lipoyl(octanoyl) transferase: lipB (BAnh1_06960).
(2) [Lipoyl-carrier protein E2]-N6-octanoyl-L-lysine <=> Enzyme N6-(dihydrolipoyl)lysine. [Lipoyl-carrier protein E2]-N6-octanoyl-L-lysine + [Fe-S] cluster scaffold protein carrying a [4Fe-4S]2+ cluster + 2 S-Adenosyl-L-methionine + 2 Reduced [2Fe-2S] ferredoxin + 8 H+ <=> Enzyme N6-(dihydrolipoyl)lysine + [Fe-S] cluster scaffold protein + 2 Hydrogen sulfide + 4 Fe2+ + 2 L-Methionine + 2 5'-Deoxyadenosine + 2 Oxidized [2Fe-2S] ferredoxin (R12423, EC 2.8.1.8). Catalysed by lipoyl synthase: lipA (BAnh1_05040).
(3) From the substrate of step 1: Octanoyl-[acp] <=> [Glycine cleavage system H]-N6-octanoyl-L-lysine. Octanoyl-[acp] + Glycine cleavage system H <=> [Glycine cleavage system H]-N6-octanoyl-L-lysine + Acyl-carrier protein (R12428, EC 2.3.1.181). Catalysed by lipoyl(octanoyl) transferase: lipB.
(4) [Glycine cleavage system H]-N6-octanoyl-L-lysine <=> Dihydrolipoylprotein. [Glycine cleavage system H]-N6-octanoyl-L-lysine + [Fe-S] cluster scaffold protein carrying a [4Fe-4S]2+ cluster + 2 S-Adenosyl-L-methionine + 2 Reduced [2Fe-2S] ferredoxin + 8 H+ <=> Dihydrolipoylprotein + [Fe-S] cluster scaffold protein + 2 Hydrogen sulfide + 4 Fe2+ + 2 L-Methionine + 2 5'-Deoxyadenosine + 2 Oxidized [2Fe-2S] ferredoxin (R12424, EC 2.8.1.8). Catalysed by lipoyl synthase: lipA.

## Proline biosynthesis, glutamate => proline (module M00015, complete in this genome)
(1) L-Glutamate <=> L-Glutamyl 5-phosphate. ATP + L-Glutamate <=> ADP + L-Glutamyl 5-phosphate (R00239, EC 2.7.2.11). Catalysed by glutamate 5-kinase: proB (BAnh1_02850).
(2) L-Glutamyl 5-phosphate <=> L-Glutamate 5-semialdehyde. L-Glutamate 5-semialdehyde + Orthophosphate + NADP+ <=> L-Glutamyl 5-phosphate + NADPH + H+ (R03313, EC 1.2.1.41). Catalysed by glutamate-5-semialdehyde dehydrogenase: proA (BAnh1_02860).
(3) L-Glutamate 5-semialdehyde <=> (S)-1-Pyrroline-5-carboxylate. L-Glutamate 5-semialdehyde <=> (S)-1-Pyrroline-5-carboxylate + H2O (R03314). Non-enzymatic.
(4) (S)-1-Pyrroline-5-carboxylate <=> L-Proline. L-Proline + NADP+ <=> (S)-1-Pyrroline-5-carboxylate + NADPH + H+ (R01251, EC 1.5.1.2). Catalysed by pyrroline-5-carboxylate reductase: proC (BAnh1_09240).

## Phosphatidylethanolamine (PE) biosynthesis, PA => PS => PE (module M00093, complete in this genome)
(1) Phosphatidate <=> CDP-diacylglycerol. CTP + Phosphatidate <=> Diphosphate + CDP-diacylglycerol (R01799, EC 2.7.7.41). Catalysed by phosphatidate cytidylyltransferase: cdsA1 (BAnh1_05460).
(2) CDP-diacylglycerol <=> Phosphatidylserine. CDP-diacylglycerol + L-Serine <=> CMP + Phosphatidylserine (R01800, EC 2.7.8.8). Catalysed by CDP-diacylglycerol---serine O-phosphatidyltransferase: pssA (BAnh1_04490).
(3) Phosphatidylserine <=> Phosphatidylethanolamine. Phosphatidylserine <=> Phosphatidylethanolamine + CO2 (R02055, EC 4.1.1.65). Catalysed by phosphatidylserine decarboxylase: psdA (BAnh1_04480).

## Glutathione biosynthesis, glutamate => glutathione (module M00118, complete in this genome)
(1) L-Glutamate <=> gamma-L-Glutamyl-L-cysteine. ATP + L-Glutamate + L-Cysteine <=> ADP + Orthophosphate + gamma-L-Glutamyl-L-cysteine (R00894, EC 6.3.2.2). Catalysed by glutamate---cysteine ligase: gshA (BAnh1_02210).
(2) gamma-L-Glutamyl-L-cysteine <=> Glutathione. ATP + gamma-L-Glutamyl-L-cysteine + Glycine <=> ADP + Orthophosphate + Glutathione (R00497, EC 6.3.2.3). Catalysed by glutathione synthase: gshB (BAnh1_01680).

## CAM (Crassulacean acid metabolism), light (module M00169, complete in this genome)
(1) (S)-Malate <=> Pyruvate + CO2. (S)-Malate + NADP+ <=> Pyruvate + CO2 + NADPH + H+ (R00216, EC 1.1.1.40). Catalysed by malate dehydrogenase (oxaloacetate-decarboxylating)(NADP+): maeB1 (BAnh1_01040), maeB2 (BAnh1_05780).
(2) Pyruvate <=> Phosphoenolpyruvate. ATP + Pyruvate + Orthophosphate <=> AMP + Phosphoenolpyruvate + Diphosphate (R00206, EC 2.7.9.1). Catalysed by pyruvate, orthophosphate dikinase: ppdK (BAnh1_03780).

## Reductive pentose phosphate cycle (Calvin cycle) (module M00165, partly present)
(1) CO2 + D-Ribulose 1,5-bisphosphate <=> 3-Phospho-D-glycerate. Reaction R00024. No gene is listed for this step.
(2) 3-Phospho-D-glycerate <=> 3-Phospho-D-glyceroyl phosphate. Reaction R01512 (pgk), as in step 3 of module M00002.
(3) 3-Phospho-D-glyceroyl phosphate <=> D-Glyceraldehyde 3-phosphate. Reaction R01061 (gapA), as in step 2 of module M00002.
(4) D-Glyceraldehyde 3-phosphate <=> Glycerone phosphate. Reaction R01015 (tpiA), as in step 1 of module M00002.
(5) D-Glyceraldehyde 3-phosphate + Glycerone phosphate <=> D-Fructose 1,6-bisphosphate. D-Fructose 1,6-bisphosphate <=> Glycerone phosphate + D-Glyceraldehyde 3-phosphate (R01068, EC 4.1.2.13). Catalysed by fructose-bisphosphate aldolase, class I: fbaB (BAnh1_11530).
(6) D-Fructose 1,6-bisphosphate <=> D-Fructose 6-phosphate. D-Fructose 1,6-bisphosphate + H2O <=> D-Fructose 6-phosphate + Orthophosphate (R00762, EC 3.1.3.11). Catalysed by fructose-1,6-bisphosphatase II / sedoheptulose-1,7-bisphosphatase: glpX (BAnh1_07380).
(7) D-Fructose 6-phosphate + D-Glyceraldehyde 3-phosphate <=> D-Erythrose 4-phosphate + D-Xylulose 5-phosphate. Reaction R01067 (tktB), as in step 1 of module M00007.
(8) D-Erythrose 4-phosphate + Glycerone phosphate <=> Sedoheptulose 1,7-bisphosphate. Sedoheptulose 1,7-bisphosphate <=> Glycerone phosphate + D-Erythrose 4-phosphate (R01829, EC 4.1.2.13). Catalysed by fructose-bisphosphate aldolase, class I: fbaB.
(9) From the product of step 7: D-Erythrose 4-phosphate + D-Fructose 6-phosphate <=> Sedoheptulose 7-phosphate + D-Glyceraldehyde 3-phosphate. Reaction R08575 (talC), as in step 2 of module M00007.
(10) From the product of step 8: Sedoheptulose 1,7-bisphosphate <=> Sedoheptulose 7-phosphate. Sedoheptulose 1,7-bisphosphate + H2O <=> Sedoheptulose 7-phosphate + Orthophosphate (R01845, EC 3.1.3.11, 3.1.3.37). Catalysed by fructose-1,6-bisphosphatase II / sedoheptulose-1,7-bisphosphatase: glpX.
(11) Sedoheptulose 7-phosphate + D-Glyceraldehyde 3-phosphate <=> D-Ribose 5-phosphate + D-Xylulose 5-phosphate. Reaction R01641 (tktB), as in step 3 of module M00007.
(12) D-Ribose 5-phosphate <=> D-Ribulose 5-phosphate. Reaction R01056 (rpiA), as in step 5 of module M00007.
(13) From the product of step 11: D-Xylulose 5-phosphate <=> D-Ribulose 5-phosphate. Reaction R01529 (rpe), as in step 4 of module M00007.
(14) D-Ribulose 5-phosphate <=> D-Ribulose 1,5-bisphosphate. Reaction R01523. No gene is listed for this step.

## Valine/isoleucine biosynthesis, pyruvate => valine / 2-oxobutanoate => isoleucine (module M00019, partly present)
(1) Pyruvate <=> (S)-2-Acetolactate. (S)-2-Acetolactate + CO2 <=> 2 Pyruvate (R00226, EC 2.2.1.6). Catalysed by acetolactate synthase I/II/III large subunit: ilvB (BAnh1_08120).
(2) (S)-2-Acetolactate <=> 3-Hydroxy-3-methyl-2-oxobutanoic acid (R05071, EC 1.1.1.86). Catalysed by ketol-acid reductoisomerase: ilvC (BAnh1_08090).
(3) 3-Hydroxy-3-methyl-2-oxobutanoic acid => (R)-2,3-Dihydroxy-3-methylbutanoate. (R)-2,3-Dihydroxy-3-methylbutanoate + NADP+ <=> 3-Hydroxy-3-methyl-2-oxobutanoic acid + NADPH + H+ (R04440, EC 1.1.1.86). Catalysed by ketol-acid reductoisomerase: ilvC.
Alternative to steps 2-3: (S)-2-Acetolactate => (R)-2,3-Dihydroxy-3-methylbutanoate. (R)-2,3-Dihydroxy-3-methylbutanoate + NADP+ <=> (S)-2-Acetolactate + NADPH + H+ (R04439, EC 1.1.1.86). Catalysed by ketol-acid reductoisomerase: ilvC.
(4) (R)-2,3-Dihydroxy-3-methylbutanoate <=> 3-Methyl-2-oxobutanoic acid. (R)-2,3-Dihydroxy-3-methylbutanoate <=> 3-Methyl-2-oxobutanoic acid + H2O (R04441, EC 4.2.1.9). Catalysed by dihydroxy-acid dehydratase: ilvD (BAnh1_01020).
(5) 3-Methyl-2-oxobutanoic acid <=> L-Valine. L-Valine + 2-Oxoglutarate <=> 3-Methyl-2-oxobutanoic acid + L-Glutamate (R01214, EC 2.6.1.42). Catalysed by branched-chain amino acid aminotransferase: ilvE (BAnh1_07370).
(6) New starting compound: 2-Oxobutanoate <=> (S)-2-Aceto-2-hydroxybutanoate. Pyruvate + 2-Oxobutanoate <=> (S)-2-Aceto-2-hydroxybutanoate + CO2 (R08648, EC 2.2.1.6). Catalysed by acetolactate synthase I/II/III large subunit: ilvB.
(7) (S)-2-Aceto-2-hydroxybutanoate <=> (R)-3-Hydroxy-3-methyl-2-oxopentanoate (R05069, EC 1.1.1.86). Catalysed by ketol-acid reductoisomerase: ilvC.
(8) (R)-3-Hydroxy-3-methyl-2-oxopentanoate => (R)-2,3-Dihydroxy-3-methylpentanoate. (R)-2,3-Dihydroxy-3-methylpentanoate + NADP+ <=> (R)-3-Hydroxy-3-methyl-2-oxopentanoate + NADPH + H+ (R05068, EC 1.1.1.86). Catalysed by ketol-acid reductoisomerase: ilvC.
(9) (R)-2,3-Dihydroxy-3-methylpentanoate <=> (S)-3-Methyl-2-oxopentanoic acid. (R)-2,3-Dihydroxy-3-methylpentanoate <=> (S)-3-Methyl-2-oxopentanoic acid + H2O (R05070, EC 4.2.1.9). Catalysed by dihydroxy-acid dehydratase: ilvD.
(10) (S)-3-Methyl-2-oxopentanoic acid <=> L-Isoleucine. L-Isoleucine + 2-Oxoglutarate <=> (S)-3-Methyl-2-oxopentanoic acid + L-Glutamate (R02199, EC 2.6.1.42). Catalysed by branched-chain amino acid aminotransferase: ilvE.

## KDO2-lipid A biosynthesis, Raetz pathway, LpxL-LpxM type (module M00060, partly present)
(1) UDP-N-acetyl-alpha-D-glucosamine <=> UDP-3-O-(3-hydroxytetradecanoyl)-N-acetylglucosamine. (3R)-3-Hydroxytetradecanoyl-[acyl-carrier protein] + UDP-N-acetyl-alpha-D-glucosamine <=> Acyl-carrier protein + UDP-3-O-(3-hydroxytetradecanoyl)-N-acetylglucosamine (R04567, EC 2.3.1.129). Catalysed by UDP-N-acetylglucosamine acyltransferase: lpxA (BAnh1_05510).
(2) UDP-3-O-(3-hydroxytetradecanoyl)-N-acetylglucosamine <=> UDP-3-O-(3-hydroxytetradecanoyl)-D-glucosamine. UDP-3-O-(3-hydroxytetradecanoyl)-N-acetylglucosamine + H2O <=> UDP-3-O-(3-hydroxytetradecanoyl)-D-glucosamine + Acetate (R04587, EC 3.5.1.108). Catalysed by UDP-3-O-[3-hydroxymyristoyl] N-acetylglucosamine deacetylase: lpxC (BAnh1_08330).
(3) UDP-3-O-(3-hydroxytetradecanoyl)-D-glucosamine <=> UDP-2,3-bis(3-hydroxytetradecanoyl)glucosamine. UDP-3-O-(3-hydroxytetradecanoyl)-D-glucosamine + (3R)-3-Hydroxytetradecanoyl-[acyl-carrier protein] <=> UDP-2,3-bis(3-hydroxytetradecanoyl)glucosamine + Acyl-carrier protein (R04550, EC 2.3.1.191). Catalysed by UDP-3-O-[3-hydroxymyristoyl] glucosamine N-acyltransferase: lpxD (BAnh1_05490).
(4) UDP-2,3-bis(3-hydroxytetradecanoyl)glucosamine <=> Lipid X. UDP-2,3-bis(3-hydroxytetradecanoyl)glucosamine + H2O <=> UMP + Lipid X (R04549, EC 3.6.1.54). Catalysed by UDP-2,3-diacylglucosamine hydrolase: cdsA2 (BAnh1_05520).
(5) UDP-2,3-bis(3-hydroxytetradecanoyl)glucosamine + Lipid X <=> Lipid A disaccharide. UDP-2,3-bis(3-hydroxytetradecanoyl)glucosamine + Lipid X <=> UDP + Lipid A disaccharide (R04606, EC 2.4.1.182). Catalysed by lipid-A-disaccharide synthase: lpxB (BAnh1_05530).
(6) Lipid A disaccharide <=> 2,3,2'3'-Tetrakis(3-hydroxytetradecanoyl)-D-glucosaminyl-1,6-beta-D-glucosamine 1,4'-bisphosphate. ATP + Lipid A disaccharide <=> ADP + 2,3,2'3'-Tetrakis(3-hydroxytetradecanoyl)-D-glucosaminyl-1,6-beta-D-glucosamine 1,4'-bisphosphate (R04657, EC 2.7.1.130). Catalysed by tetraacyldisaccharide 4'-kinase: lpxK (BAnh1_01940).
(7) 2,3,2'3'-Tetrakis(3-hydroxytetradecanoyl)-D-glucosaminyl-1,6-beta-D-glucosamine 1,4'-bisphosphate <=> 3-Deoxy-D-manno-octulosonyl-lipid IV(A). 2,3,2'3'-Tetrakis(3-hydroxytetradecanoyl)-D-glucosaminyl-1,6-beta-D-glucosamine 1,4'-bisphosphate + CMP-3-deoxy-D-manno-octulosonate <=> 3-Deoxy-D-manno-octulosonyl-lipid IV(A) + CMP (R04658, EC 2.4.99.12). Catalysed by 3-deoxy-D-manno-octulosonic-acid transferase: kdtA (BAnh1_01930).
(8) 3-Deoxy-D-manno-octulosonyl-lipid IV(A) <=> KDO2-lipid IVA. 3-Deoxy-D-manno-octulosonyl-lipid IV(A) + CMP-3-deoxy-D-manno-octulosonate <=> KDO2-lipid IVA + CMP (R05074, EC 2.4.99.13). Catalysed by 3-deoxy-D-manno-octulosonic-acid transferase: kdtA.
(9) KDO2-lipid IVA <=> Lauroyl-KDO2-lipid IV(A). Dodecanoyl-[acyl-carrier protein] + KDO2-lipid IVA <=> Lauroyl-KDO2-lipid IV(A) + Acyl-carrier protein (R05146, EC 2.3.1.241). Catalysed by Kdo2-lipid IVA lauroyltransferase/acyltransferase: htrB (BAnh1_05730).
(10) Lauroyl-KDO2-lipid IV(A) <=> KDO2-lipid A. Reaction R05075. No gene is listed for this step.

## Riboflavin biosynthesis, plants and bacteria, GTP => riboflavin/FMN/FAD (module M00125, partly present)
(1) GTP <=> 2,5-Diamino-6-(5-phospho-D-ribosylamino)pyrimidin-4(3H)-one. GTP + 4 H2O <=> Formate + 2,5-Diamino-6-(5-phospho-D-ribosylamino)pyrimidin-4(3H)-one + 2 Orthophosphate (R00425, EC 3.5.4.25). Catalysed by 3,4-dihydroxy 2-butanone 4-phosphate synthase / GTP cyclohydrolase II: ribA (BAnh1_03590).
(2) 2,5-Diamino-6-(5-phospho-D-ribosylamino)pyrimidin-4(3H)-one <=> 5-Amino-6-(5'-phosphoribosylamino)uracil. 2,5-Diamino-6-(5-phospho-D-ribosylamino)pyrimidin-4(3H)-one + H2O <=> 5-Amino-6-(5'-phosphoribosylamino)uracil + Ammonia (R03459, EC 3.5.4.26). Catalysed by diaminohydroxyphosphoribosylaminopyrimidine deaminase / 5-amino-6-(5-phosphoribosylamino)uracil reductase: ribD (BAnh1_05860).
(3) 5-Amino-6-(5'-phosphoribosylamino)uracil <=> 5-Amino-6-(5'-phospho-D-ribitylamino)uracil. 5-Amino-6-(5'-phospho-D-ribitylamino)uracil + NADP+ <=> 5-Amino-6-(5'-phosphoribosylamino)uracil + NADPH + H+ (R03458, EC 1.1.1.193). Catalysed by diaminohydroxyphosphoribosylaminopyrimidine deaminase / 5-amino-6-(5-phosphoribosylamino)uracil reductase: ribD.
(4) 5-Amino-6-(5'-phospho-D-ribitylamino)uracil <=> 5-Amino-6-(1-D-ribitylamino)uracil. Reaction R07280. No gene is listed for this step.
(5) New starting compound: D-Ribulose 5-phosphate <=> L-3,4-Dihydroxybutan-2-one 4-phosphate. D-Ribulose 5-phosphate <=> L-3,4-Dihydroxybutan-2-one 4-phosphate + Formate (R07281, EC 4.1.99.12). Catalysed by 3,4-dihydroxy 2-butanone 4-phosphate synthase / GTP cyclohydrolase II: ribA.
(6) 5-Amino-6-(1-D-ribitylamino)uracil + L-3,4-Dihydroxybutan-2-one 4-phosphate <=> 6,7-Dimethyl-8-(D-ribityl)lumazine. 5-Amino-6-(1-D-ribitylamino)uracil + L-3,4-Dihydroxybutan-2-one 4-phosphate <=> 6,7-Dimethyl-8-(D-ribityl)lumazine + 2 H2O + Orthophosphate (R04457, EC 2.5.1.78). Catalysed by 6,7-dimethyl-8-ribityllumazine synthase: ribH (BAnh1_05880).
(7) 6,7-Dimethyl-8-(D-ribityl)lumazine <=> Riboflavin. 2 6,7-Dimethyl-8-(D-ribityl)lumazine <=> Riboflavin + 5-Amino-6-(1-D-ribitylamino)uracil (R00066, EC 2.5.1.9). Catalysed by riboflavin synthase: ribE (BAnh1_05870).
(8) Riboflavin <=> FMN. ATP + Riboflavin <=> ADP + FMN (R00549, EC 2.7.1.26). Catalysed by riboflavin kinase / FMN adenylyltransferase: ribF (BAnh1_10350).
(9) FMN <=> FAD. ATP + FMN <=> Diphosphate + FAD (R00161, EC 2.7.7.2). Catalysed by riboflavin kinase / FMN adenylyltransferase: ribF.

## Pimeloyl-ACP biosynthesis, BioC-BioH pathway, malonyl-ACP => pimeloyl-ACP (module M00572, partly present)
(1) Malonyl-[acyl-carrier protein] <=> Malonyl-[acp] methyl ester. Reaction R09543. No gene is listed for this step.
(2) Malonyl-[acp] methyl ester <=> 3-Ketoglutaryl-[acp] methyl ester. Malonyl-[acp] methyl ester + Malonyl-[acyl-carrier protein] <=> 3-Ketoglutaryl-[acp] methyl ester + CO2 + Acyl-carrier protein (R10115, EC 2.3.1.179, 2.3.1.41). Catalysed by 3-oxoacyl-[acyl-carrier-protein] synthase I: fabB; 3-oxoacyl-[acyl-carrier-protein] synthase II: fabF1, fabF3, fabF2.
(3) 3-Ketoglutaryl-[acp] methyl ester <=> 3-Hydroxyglutaryl-[acp] methyl ester. 3-Ketoglutaryl-[acp] methyl ester + NADPH + H+ <=> 3-Hydroxyglutaryl-[acp] methyl ester + NADP+ (R10116, EC 1.1.1.100). Catalysed by 3-oxoacyl-[acyl-carrier protein] reductase: fabG.
(4) 3-Hydroxyglutaryl-[acp] methyl ester <=> Enoylglutaryl-[acp] methyl ester. 3-Hydroxyglutaryl-[acp] methyl ester <=> Enoylglutaryl-[acp] methyl ester + H2O (R10117, EC 4.2.1.59). Catalysed by 3-hydroxyacyl-[acyl-carrier-protein] dehydratase: fabZ.
(5) Enoylglutaryl-[acp] methyl ester <=> Glutaryl-[acp] methyl ester. Enoylglutaryl-[acp] methyl ester + NADPH + H+ <=> Glutaryl-[acp] methyl ester + NADP+ (R10118, EC 1.3.1.10). Catalysed by enoyl-[acyl-carrier protein] reductase I: fabI1, fabI2.
(6) Glutaryl-[acp] methyl ester <=> 3-Ketopimeloyl-[acp] methyl ester. Glutaryl-[acp] methyl ester + Malonyl-[acyl-carrier protein] <=> 3-Ketopimeloyl-[acp] methyl ester + CO2 + Acyl-carrier protein (R10119, EC 2.3.1.179, 2.3.1.41). Catalysed by 3-oxoacyl-[acyl-carrier-protein] synthase I: fabB; 3-oxoacyl-[acyl-carrier-protein] synthase II: fabF1, fabF3, fabF2.
(7) 3-Ketopimeloyl-[acp] methyl ester <=> 3-Hydroxypimeloyl-[acp] methyl ester. 3-Ketopimeloyl-[acp] methyl ester + NADPH + H+ <=> 3-Hydroxypimeloyl-[acp] methyl ester + NADP+ (R10120, EC 1.1.1.100). Catalysed by 3-oxoacyl-[acyl-carrier protein] reductase: fabG.
(8) 3-Hydroxypimeloyl-[acp] methyl ester <=> Enoylpimeloyl-[acp] methyl ester. 3-Hydroxypimeloyl-[acp] methyl ester <=> Enoylpimeloyl-[acp] methyl ester + H2O (R10121, EC 4.2.1.59). Catalysed by 3-hydroxyacyl-[acyl-carrier-protein] dehydratase: fabZ.
(9) Enoylpimeloyl-[acp] methyl ester <=> Pimeloyl-[acyl-carrier protein] methyl ester. Enoylpimeloyl-[acp] methyl ester + NADPH + H+ <=> Pimeloyl-[acyl-carrier protein] methyl ester + NADP+ (R10122, EC 1.3.1.10). Catalysed by enoyl-[acyl-carrier protein] reductase I: fabI1, fabI2.
(10) Pimeloyl-[acyl-carrier protein] methyl ester <=> Pimeloyl-[acyl-carrier protein]. Reaction R09725. No gene is listed for this step.

## Tetrahydrofolate biosynthesis, GTP => THF (module M00126, partly present)
(1) GTP <=> Formamidopyrimidine nucleoside triphosphate. GTP + H2O <=> Formamidopyrimidine nucleoside triphosphate (R00428, EC 3.5.4.16). Catalysed by GTP cyclohydrolase IA: folE (BAnh1_05990).
(2) Formamidopyrimidine nucleoside triphosphate <=> 2,5-Diaminopyrimidine nucleoside triphosphate. Formamidopyrimidine nucleoside triphosphate + H2O <=> 2,5-Diaminopyrimidine nucleoside triphosphate + Formate (R05046, EC 3.5.4.16). Catalysed by GTP cyclohydrolase IA: folE.
(3) 2,5-Diaminopyrimidine nucleoside triphosphate <=> 2,5-Diamino-6-(5'-triphosphoryl-3',4'-trihydroxy-2'-oxopentyl)-amino-4-oxopyrimidine (R05048, EC 3.5.4.16). Catalysed by GTP cyclohydrolase IA: folE.
(4) 2,5-Diamino-6-(5'-triphosphoryl-3',4'-trihydroxy-2'-oxopentyl)-amino-4-oxopyrimidine <=> 7,8-Dihydroneopterin 3'-triphosphate. 7,8-Dihydroneopterin 3'-triphosphate + H2O <=> 2,5-Diamino-6-(5'-triphosphoryl-3',4'-trihydroxy-2'-oxopentyl)-amino-4-oxopyrimidine (R04639, EC 3.5.4.16). Catalysed by GTP cyclohydrolase IA: folE.
(5) 7,8-Dihydroneopterin 3'-triphosphate <=> Dihydroneopterin phosphate. Reaction R04638. No gene is listed for this step.
(6) Dihydroneopterin phosphate <=> 7,8-Dihydroneopterin. Reaction R04621. No gene is listed for this step.
(7) 7,8-Dihydroneopterin <=> 6-(Hydroxymethyl)-7,8-dihydropterin. Reaction R03504. No gene is listed for this step.
(8) 6-(Hydroxymethyl)-7,8-dihydropterin <=> 6-Hydroxymethyl-7,8-dihydropterin diphosphate. Reaction R03503. No gene is listed for this step.
(9) From the product of step 7: 6-(Hydroxymethyl)-7,8-dihydropterin <=> Dihydropteroate. Reaction R03066. No gene is listed for this step.
(10) From the product of step 8: 6-Hydroxymethyl-7,8-dihydropterin diphosphate <=> Dihydropteroate. Reaction R03067. No gene is listed for this step.
(11) Dihydropteroate <=> Dihydrofolate. ATP + Dihydropteroate + L-Glutamate <=> ADP + Orthophosphate + Dihydrofolate (R02237, EC 6.3.2.12, 6.3.2.17). Catalysed by dihydrofolate synthase / folylpolyglutamate synthase: folC (BAnh1_00300).
(12) Dihydrofolate <=> Tetrahydrofolate. Tetrahydrofolate + NAD+ <=> Dihydrofolate + NADH + H+ (R00936, EC 1.5.1.3). Catalysed by dihydrofolate reductase: folA (BAnh1_08170). Alternatively: Tetrahydrofolate + NADP+ <=> Dihydrofolate + NADPH + H+ (R00939, EC 1.5.1.3). Catalysed by dihydrofolate reductase: folA.

## C5 isoprenoid biosynthesis, non-mevalonate pathway (module M00096, partly present)
(1) D-Glyceraldehyde 3-phosphate + Pyruvate <=> 1-Deoxy-D-xylulose 5-phosphate. Pyruvate + D-Glyceraldehyde 3-phosphate <=> 1-Deoxy-D-xylulose 5-phosphate + CO2 (R05636, EC 2.2.1.7). Catalysed by 1-deoxy-D-xylulose-5-phosphate synthase: dxs (BAnh1_03610).
(2) 1-Deoxy-D-xylulose 5-phosphate <=> 2-C-Methyl-D-erythritol 4-phosphate. Reaction R05688. No gene is listed for this step.
(3) 2-C-Methyl-D-erythritol 4-phosphate <=> 4-(Cytidine 5'-diphospho)-2-C-methyl-D-erythritol. 2-C-Methyl-D-erythritol 4-phosphate + CTP <=> 4-(Cytidine 5'-diphospho)-2-C-methyl-D-erythritol + Diphosphate (R05633, EC 2.7.7.60). Catalysed by 2-C-methyl-D-erythritol 4-phosphate cytidylyltransferase / 2-C-methyl-D-erythritol 2,4-cyclodiphosphate synthase: ispDF (BAnh1_05060).
(4) 4-(Cytidine 5'-diphospho)-2-C-methyl-D-erythritol <=> 2-Phospho-4-(cytidine 5'-diphospho)-2-C-methyl-D-erythritol. 4-(Cytidine 5'-diphospho)-2-C-methyl-D-erythritol + ATP <=> 2-Phospho-4-(cytidine 5'-diphospho)-2-C-methyl-D-erythritol + ADP (R05634, EC 2.7.1.148). Catalysed by 4-diphosphocytidyl-2-C-methyl-D-erythritol kinase: ispE (BAnh1_03490).
(5) 2-Phospho-4-(cytidine 5'-diphospho)-2-C-methyl-D-erythritol <=> 2-C-Methyl-D-erythritol 2,4-cyclodiphosphate. 2-Phospho-4-(cytidine 5'-diphospho)-2-C-methyl-D-erythritol <=> 2-C-Methyl-D-erythritol 2,4-cyclodiphosphate + CMP (R05637, EC 4.6.1.12). Catalysed by 2-C-methyl-D-erythritol 4-phosphate cytidylyltransferase / 2-C-methyl-D-erythritol 2,4-cyclodiphosphate synthase: ispDF.
(6) 2-C-Methyl-D-erythritol 2,4-cyclodiphosphate <=> 1-Hydroxy-2-methyl-2-butenyl 4-diphosphate. 2-C-Methyl-D-erythritol 2,4-cyclodiphosphate + 2 Reduced ferredoxin <=> 1-Hydroxy-2-methyl-2-butenyl 4-diphosphate + H2O + 2 Oxidized ferredoxin (R08689, EC 1.17.7.1). Catalysed by (E)-4-hydroxy-3-methylbut-2-enyl-diphosphate synthase: ispG (BAnh1_11720). Alternatively: 1-Hydroxy-2-methyl-2-butenyl 4-diphosphate + H2O + Oxidized flavodoxin <=> 2-C-Methyl-D-erythritol 2,4-cyclodiphosphate + Reduced flavodoxin (R10859, EC 1.17.7.3). Catalysed by (E)-4-hydroxy-3-methylbut-2-enyl-diphosphate synthase: ispG.
